Lysine biosynthesis in Carboxydothermus hydrogenoformans
Subsystem of 129958.0 (lanl/friendlyNets), a genome-scale metabolic model of Carboxydothermus hydrogenoformans. It holds 13 reactions and 7 genes.
The model file names no subsystems; reactions are grouped by the subsystem or pathway that their identifiers have in BiGG, VMH, KEGG or MetaCyc, so a group may be only a fragment of its pathway.

1. L-aspartate-4-semialdehyde hydro-lyase [adding pyruvate and cyclizing; (2S,4S)-4-hydroxy-2,3,4,5-tetrahydrodipicolinate-forming], EC 4.3.3.7
   Pyruvate + L-Aspartate4-semialdehyde <=> (2S,4S)-4-Hydroxy-2,3,4,5-tetrahydrodipicolinate + H2O + H+  (cytosol)
   Genes: ABB15499.1

2. 2,3,4,5-tetrahydrodipicolinate:NADP+ 4-oxidoreductase
   H2O + NADP + tetrahydrodipicolinate <=> NADPH + H+ + (2S,4S)-4-Hydroxy-2,3,4,5-tetrahydrodipicolinate  (cytosol)
   Genes: ABB15299.1

3. 2,3,4,5-tetrahydrodipicolinate:NAD+ 4-oxidoreductase, EC 1.17.1.8
   H2O + NAD + tetrahydrodipicolinate <=> NADH + H+ + (2S,4S)-4-Hydroxy-2,3,4,5-tetrahydrodipicolinate  (cytosol)
   Genes: ABB15299.1

4. rxn03012, EC 3.5.99.-
   L-2-Amino-6-oxopimelate => H2O + H+ + tetrahydrodipicolinate  (cytosol)

5. 2,3,4,5-Tetrahydrodipicolinate:NADP+ oxidoreductase, EC 1.3.1.26
   NADP + tetrahydrodipicolinate <=> NADPH + H+ + Dihydrodipicolinate  (cytosol)
   Genes: ABB15299.1

6. Acetyl-CoA:L-2,3,4,5-tetrahydrodipicolinate N2-acetyltransferase, EC 2.3.1.89
   H2O + Acetyl-CoA + tetrahydrodipicolinate => CoA + L-2-Acetamido-6-oxopimelate  (cytosol)

7. Acetyl-L,L-diaminopimelate aminotransferase, EC 2.6.1.-
   L-2-Acetamido-6-oxopimelate + L-Glutamate => N-acetyl-LL-2,6-diaminopimelate + 2-Oxoglutarate  (cytosol)

8. LL-2,6-diaminoheptanedioate:2-oxoglutarate aminotransferase, EC 2.6.1.83
   2-Oxoglutarate + LL-2,6-Diaminopimelate => tetrahydrodipicolinate + H2O + L-Glutamate + H+  (cytosol)
   Genes: ABB16059.1

9. N6-Acetyl-LL-2,6-diaminoheptanedioate amidohydrolase, EC 3.5.1.47
   H2O + N-acetyl-LL-2,6-diaminopimelate => Acetate + LL-2,6-Diaminopimelate  (cytosol)

10. LL-2,6-Diaminoheptanedioate 2-epimerase, EC 5.1.1.7
   LL-2,6-Diaminopimelate <=> meso-2,6-Diaminopimelate  (cytosol)
   Genes: ABB15332.1

11. UDP-N-acetylmuramoyl-L-alanyl-D-glutamate:(L)-meso-2,6-diaminoheptanedioate gamma-ligase (ADP-forming), EC 6.3.2.13
   UDP-N-acetylmuramoyl-L-alanyl-D-glutamate + ATP + meso-2,6-Diaminopimelate => UDP-N-acetylmuramoyl-L-alanyl-D-gamma-glutamyl-meso-2-6-diaminopimelate + ADP + Phosphate + H+  (cytosol)
   Genes: ABB15729.1

12. UDP-N-acetylmuramoyl-L-alanyl-D-glutamyl-meso-2,6-diaminoheptanedioate:D-alanyl-D-alanine ligase(ADP-forming), EC 6.3.2.10, 6.3.2.15
   ATP + Ala-Ala + UDP-N-acetylmuramoyl-L-alanyl-D-gamma-glutamyl-meso-2-6-diaminopimelate => ADP + Phosphate + H+ + UDP-N-acetylmuramoyl-L-alanyl-D-glutamyl-6-carboxy-L-lysyl-D-alanyl- D-alanine  (cytosol)
   Genes: ABB13856.1

13. meso-2,6-diaminoheptanedioate carboxy-lyase (L-lysine-forming), EC 4.1.1.20
   H+ + meso-2,6-Diaminopimelate => L-Lysine + CO2  (cytosol)
   Genes: ABB15604.1

Genes: ABB15332.1, ABB15729.1, ABB15604.1, ABB16059.1, ABB13856.1, ABB15299.1, ABB15499.1